SRR9220197.asm1 (Gibbons-Lab/2021_microbiome_course_data): Methionine Metabolism
Organism: an organism or community that the file does not name
27 reactions and 15 genes.
The model file names no subsystems; reactions are grouped by the subsystem or pathway that their identifiers have in BiGG, VMH, KEGG or MetaCyc, so a group may be only a fragment of its pathway.

reaction | equation | compartment | EC | gene rule | PMID
Acireductone dioxygenase | 1,2-Dihydroxy-5-(methylthio)pent-1-en-3-one + O2 → 4-Methylthio-2-oxobutanoate + Formate + H+ | cytosol | 1.13.11.54 | - | -
Methionine transaminase | 4-Methylthio-2-oxobutanoate + L-Glutamate ⇌ 2-Oxoglutarate + H+ + L-Methionine | cytosol | 2.6.1.5, 2.6.1.57 | k141_58_19 | -
Methionine adenosyltransferase | ATP + H2O + L-Methionine → S-Adenosyl-L-methionine + Phosphate + Diphosphate | cytosol | 2.5.1.6 | k141_21_483 | -
Cytosine 5 methyltransferase | S-Adenosyl-L-methionine + Cytosine ⇌ 5-Methylcytosine + S-Adenosyl-L-homocysteine + H+ | cytosol | 2.1.1.37 | - | -
S-adenosylhomocysteine nucleosidase | S-Adenosyl-L-homocysteine + H2O → Adenine + S-Ribosyl-L-homocysteine | cytosol | 3.2.2.9 | k141_62_170 | -
S-ribosylhomocysteine cleavage enzyme | S-Ribosyl-L-homocysteine → 4,5-dihydroxy-2,3-pentanedione + L-Homocysteine | cytosol | 4.4.1.21 | k141_21_549 | -
Cystathionine beta synthase | L-Homocysteine + L-Serine → L-Cystathionine + H2O | cytosol | 4.2.1.22 | k141_21_553 | -
Cystathionine g lyase | L-Cystathionine + H2O → 2-Oxobutanoate + L-Cysteine + Ammonium | cytosol | 4.4.1.1 | k141_21_552 or k141_64_3 | -
Metb1 (rev) | O Acetyl L homoserine + L-Cysteine ⇌ Acetate + L-Cystathionine + H+ | cytosol | 2.5.1.48 | k141_21_529 or k141_21_552 | -
HCYSS2 | Acetate + H+ + L-Homocysteine + Sulfite + Oxidized thioredoxin → O Acetyl L homoserine + Reduced thioredoxin + Thiosulfate | cytosol | - | k141_21_414 | -
O acetylhomoserine  thiol  lyase | O Acetyl L homoserine + Methanethiol → Acetate + H+ + L-Methionine | cytosol | 2.5.1.49 | k141_21_414 or (k141_21_553 and k141_64_3) | -
Methionine g lyase | H2O + L-Methionine → 2-Oxobutanoate + Methanethiol + Ammonium | cytosol | 4.4.1.11 | k141_21_414 or k141_21_552 | -
MS_1 | L-Homocysteine + 5 Methyltetrahydropteroyltri L glutamate C25H36N8O12 ⇌ Tetrahydropteroyltri L glutamate C24H34N8O12 + L-Methionine | cytosol | - | k141_21_91 | -
O acetylhomoserine  thiol  lyase | O Acetyl L homoserine + Hydrogen sulfide → Acetate + H+ + L-Homocysteine | cytosol | 2.5.1.49 | k141_21_414 or k141_21_552 or k141_64_3 | -
Homocysteine S-methyltransferase | S-Adenosyl-L-methionine + L-Homocysteine → S-Adenosyl-L-homocysteine + H+ + L-Methionine | cytosol | 2.1.1.10 | k141_49_135 | -
Homocysteine Methyltransferase | L-Homocysteine + S-Methyl-L-methionine → H+ + 2 L-Methionine | cytosol | 2.1.1.10 | - | -
Methionine synthase | 5-Methyltetrahydrofolate + L-Homocysteine → H+ + L-Methionine + 5,6,7,8-Tetrahydrofolate | cytosol | 2.1.1.13 | k141_21_241 | -
5 methyltetrahydropteroyltriglutamate homocysteine S methyltransferase | L-Homocysteine + 5 Methyltetrahydropteroyltri L glutamate C25H36N8O12 → Tetrahydropteroyltri L glutamate C24H34N8O12 + L-Methionine | cytosol | 2.1.1.14 | k141_21_241 | -
O succinylhomoserine lyase  H2S | Hydrogen sulfide + O-Succinyl-L-homoserine ⇌ L-Homocysteine + Succinate + H+ | cytosol | 2.5.1.-, 2.5.1.48 | k141_21_552 or k141_64_3 | -
O-succinylhomoserine lyase (H2S) | Hydrogen sulfide + O-Succinyl-L-homoserine ⇌ H+ + L-Homocysteine + Succinate | cytosol | 2.5.1.-, 2.5.1.48 | k141_21_414 or k141_21_552 | -
L-methionine-S-oxide reductase | L-Methionine Sulfoxide + Reduced thioredoxin → H2O + L-Methionine + Oxidized thioredoxin | cytosol | 1.8.4.13, 1.8.4.14 | - | -
L-methionine-R-sulfoxide reductase | L-methionine-R-sulfoxide + Reduced thioredoxin → H2O + L-Methionine + Oxidized thioredoxin | cytosol | 1.8.4.14 | - | -
Cystathionine b-lyase | L-Cystathionine + H2O → L-Homocysteine + Ammonium + Pyruvate | cytosol | 4.4.1.8 | k141_21_380 or k141_21_529 or k141_21_552 or k141_49_213 | -
O-succinylhomoserine lyase (L-cysteine) | L-Cysteine + O-Succinyl-L-homoserine → L-Cystathionine + H+ + Succinate | cytosol | 2.5.1.48 | k141_21_414 or k141_21_529 or k141_21_552 or k141_64_3 | -
Homoserine O trans acetylase | Acetyl-CoA + L-Homoserine → O Acetyl L homoserine + CoA | cytosol | 2.3.1.31 | k141_21_414 or k141_56_72 | -
Homoserine O-succinyltransferase | L-Homoserine + Succinyl-CoA → CoA + O-Succinyl-L-homoserine | cytosol | 2.3.1.46 | k141_56_72 | -
O succinylhomoserine lyase  elimination   reversible | H2O + O-Succinyl-L-homoserine → 2-Oxobutanoate + H+ + Ammonium + Succinate | cytosol | 2.5.1.48, 4.2.99.9 | k141_21_552 or k141_64_3 | -

Genes: k141_62_170, k141_21_414, k141_21_553, k141_64_3, k141_21_552, k141_58_19, k141_21_380, k141_21_529, k141_49_213, k141_49_135, k141_56_72, k141_21_483, k141_21_241, k141_21_91, k141_21_549